AGORA2 Salmonella enterica subsp enterica serovar Typhi str Ty2: Aminosugar metabolism
Organism: Salmonella enterica subsp enterica serovar Typhi str Ty2
20 reactions and 31 genes.

- N-acetylneuraminate -> N-acetyl-D-mannosamine + Pyruvate in the cytosol. N-Acetylneuraminate lyase (EC 4.1.3.3), encoded by (T_RS16515 or WP_001029662.1) or (T_RS16515 or WP_001029662.1).
- N-acetyl-D-mannosamine + ATP -> N-acetyl-D-mannosamine 6-phosphate(2-) + ADP + H+ in the cytosol. N-Acetyl-D-Mannosamine Kinase (EC 2.7.1.60), encoded by T_RS16500 or WP_000208982.1.
- N-acetyl-D-mannosamine 6-phosphate(2-) <-> N-acetyl-D-glucosamine 6-phosphate(2-) in the cytosol. N-acetylmannosamine 6-phosphate epimerase (EC 5.1.3.9), encoded by T_RS09115 or WP_000054243.1.
- N-acetyl-D-glucosamine 6-phosphate(2-) <-> N-Acetyl-D-glucosamine 1-phosphate in the cytosol. Phosphoacetylglucosamine Mutase (EC 5.4.2.3), encoded by T_RS23460 or WP_000816454.1.
- N-Acetyl-D-glucosamine 1-phosphate + H+ + UTP -> Diphosphate + UDP-N-acetyl-alpha-D-glucosamine(2-) in the cytosol. UDP-N-Acetylglucosamine Diphosphorylase (EC 2.7.7.23), encoded by 209261.6.3949_5_4.peg.
- UDP-N-acetyl-alpha-D-glucosamine(2-) <-> UDP-N-acetyl-D-mannosamine in the cytosol. UDP-N-acetylglucosamine 2-epimerase (EC 5.1.3.14), encoded by WP_000866686.1 or T_RS17150.
- H2O + 2 NAD+ + UDP-N-acetyl-D-mannosamine -> 3 H+ + 2 NADH + UDP-N-acetyl-D-mannosaminouronate in the cytosol. UDP-N-acetyl-D-mannosamine oxidoreductase (EC 1.1.1.336), encoded by T_RS17145 or WP_000011236.1.
- H2O + UDP-N-acetyl-alpha-D-glucosamine(2-) <-> N-acetyl-D-mannosamine + H+ + UDP in the cytosol. UDP-N-acetyl-D-glucosamine 2-epimerase (Hydrolysis) (EC 3.2.1.183, 5.1.3.14, 5.1.3.7), encoded by WP_000866686.1 or T_RS17150.
- N-acetyl-D-mannosamine + phosphate <-> N-acetyl-D-mannosamine 6-phosphate(2-) + H2O in the cytosol. N-Acetyl-D-mannosamine 6-phosphate hydrolase, encoded by WP_000840119.1.
- UDP-N-acetyl-alpha-D-glucosamine(2-) <-> UDP-N-acetyl-D-galactosamine(2-) in the cytosol. UDP-N-Acetylglucosamine 4-Epimerase (EC 5.1.3.7), encoded by T_RS10745 or (T_RS03945 or T_RS22150 or WP_001265456.1 or T_RS10745).
- (R)-3-Hydroxytetradecanoyl-[acyl-carrier protein] + UDP-N-acetyl-alpha-D-glucosamine(2-) <-> acyl carrier protein + UDP-3-O-(3-hydroxytetradecanoyl)-N-acetylglucosamine in the cytosol. UDP-N-acetylglucosamine acyltransferase (EC 2.3.1.129), encoded by WP_000566033.1 or T_RS01150.
- Phosphoenolpyruvate + UDP-N-acetyl-alpha-D-glucosamine(2-) <-> phosphate + UDP-N-acetyl-3-O-(1-carboxyvinyl)-D-glucosamine in the cytosol. UDP-N-acetylglucosamine 1-carboxyvinyltransferase (EC 2.5.1.7), encoded by T_RS16350 or WP_000357288.1.
- N-acetyl-D-glucosamine 6-phosphate(2-) + H2O -> Acetate + D-Glucosamine 6-phosphate in the cytosol. N-Acetylglucosamine-6-Phosphate Deacetylase (EC 3.5.1.25), encoded by WP_000271187.1 or T_RS11170.
- D-Glucosamine 6-phosphate + H2O -> D-Fructose 6-phosphate + Ammonium in the cytosol. Glucosamine-6-Phosphate Deaminase (EC 3.5.99.6), encoded by T_RS11165 or WP_001237064.1.
- D-Fructose 6-phosphate + L-glutamine -> D-Glucosamine 6-phosphate + L-glutamate in the cytosol. Glutamine-Fructose-6-Phosphate Transaminase (EC 2.6.1.16), encoded by 209261.6.3950.peg.
- N,N-diacetylchitobiose + H2O <-> 2 N-acetyl-D-glucosamine in the cytosol. Hexosaminidase (EC 3.2.1.52), encoded by WP_000529339.1.
- N-acetyl-D-glucosamine + ATP -> N-acetyl-D-glucosamine 6-phosphate(2-) + ADP + H+ in the cytosol. N-Acetylglucosamine Kinase (EC 2.7.1.59), no gene assigned.
- CDPglucose -> CDP-4-dehydro-6-deoxy-D-glucose + H2O in the cytosol. CDPglucose 4,6-hydro-lyase (EC 4.2.1.45), encoded by T_RS03935 or (WP_001115205.1 or T_RS10675).
- UDP-glucosamine <-> UDP-galactosamine in the cytosol. UDPglucosamine 4-epimerase, encoded by T_RS22150 or T_RS03945 or T_RS10745 or WP_001265456.1.
- ATP + D-Glucosamine -> ADP + D-Glucosamine 6-phosphate + H+ in the cytosol. Hexokinase (D-Glucosamine:ATP) (EC 2.7.1.1, 2.7.1.8), no gene assigned.